# Peptidoglycan biosynthesis - Bacillus sp. WR11
KEGG pathway bawr00550
Organism: Bacillus sp. WR11 (Prokaryotes > Bacteria > Bacilli > Bacillus)
Projected from a reference pathway through KEGG orthologs, so not all of it need apply to this organism.
Only part of this genome's gene assignments is listed here.
Class: Metabolism > Glycan biosynthesis and metabolism

Peptidoglycan is a macromolecule made of long aminosugar strands cross-linked by short peptides. It forms the cell wall in bacteria surrounding the cytoplasmic membrane. The glycan strands are typically comprised of repeating N-acetylglucosamine (GlcNAc) and N-acetylmuramic acid (MurNAc) disaccharides. Each MurNAc is linked to a peptide of three to five amino acid residues. Disaccharide subunits are first assembled on the cytoplasmic side of the bacterial membrane on a polyisoprenoid anchor (lipid I and II). Polymerization of disaccharide subunits by transglycosylases and cross-linking of glycan strands by transpeptidases occur on the other side of the membrane. Bacterial cell wall biosynthesis inhibitors form a major class of antibiotics.

Reactions
UDP-N-acetylmuramoyl-L-alanyl-gamma-D-glutamyl-L-lysine + D-Alanyl-D-alanine => UDPMurNAc(oyl-L-Ala-D-gamma-Glu-L-Lys-D-Ala-D-Ala). ATP + UDP-N-acetylmuramoyl-L-alanyl-gamma-D-glutamyl-L-lysine + D-Alanyl-D-alanine <=> ADP + Orthophosphate + UDPMurNAc(oyl-L-Ala-D-gamma-Glu-L-Lys-D-Ala-D-Ala) (R04573, EC 6.3.2.10). Catalysed by UDP-N-acetylmuramoyl-tripeptide--D-alanyl-D-alanine ligase: murF (D9C22_02560).
MurAc(oyl-L-Ala-D-gamma-Glu-L-Lys-D-Ala-D-Ala)-diphospho-undecaprenol => Undecaprenyl-diphospho-N-acetylmuramoyl-(N-acetylglucosamine)-L-alanyl-gamma-D-glutamyl-L-lysyl-D-alanyl-D-alanine. MurAc(oyl-L-Ala-D-gamma-Glu-L-Lys-D-Ala-D-Ala)-diphospho-undecaprenol + UDP-N-acetyl-alpha-D-glucosamine <=> Undecaprenyl-diphospho-N-acetylmuramoyl-(N-acetylglucosamine)-L-alanyl-gamma-D-glutamyl-L-lysyl-D-alanyl-D-alanine + UDP (R05662, EC 2.4.1.227). Catalysed by UDP-N-acetylglucosamine--N-acetylmuramyl-(pentapeptide) pyrophosphoryl-undecaprenol N-acetylglucosamine transferase: murG (D9C22_08165).
UDP-N-acetylmuramoyl-L-alanyl-gamma-D-glutamyl-meso-2,6-diaminopimelate + D-Alanyl-D-alanine => UDP-N-acetylmuramoyl-L-alanyl-D-glutamyl-6-carboxy-L-lysyl-D-alanyl-D-alanine. ATP + UDP-N-acetylmuramoyl-L-alanyl-gamma-D-glutamyl-meso-2,6-diaminopimelate + D-Alanyl-D-alanine <=> ADP + Orthophosphate + UDP-N-acetylmuramoyl-L-alanyl-D-glutamyl-6-carboxy-L-lysyl-D-alanyl-D-alanine (R04617, EC 6.3.2.10). Catalysed by UDP-N-acetylmuramoyl-tripeptide--D-alanyl-D-alanine ligase: murF.
Undecaprenyl-diphospho-N-acetylmuramoyl-L-alanyl-D-glutamyl-meso-2,6-diaminopimeloyl-D-alanyl-D-alanine => Undecaprenyl-diphospho-N-acetylmuramoyl-(N-acetylglucosamine)-L-alanyl-D-glutamyl-meso-2,6-diaminopimeloyl-D-alanyl-D-alanine. Undecaprenyl-diphospho-N-acetylmuramoyl-L-alanyl-D-glutamyl-meso-2,6-diaminopimeloyl-D-alanyl-D-alanine + UDP-N-acetyl-alpha-D-glucosamine <=> Undecaprenyl-diphospho-N-acetylmuramoyl-(N-acetylglucosamine)-L-alanyl-D-glutamyl-meso-2,6-diaminopimeloyl-D-alanyl-D-alanine + UDP (R05032, EC 2.4.1.227). Catalysed by UDP-N-acetylglucosamine--N-acetylmuramyl-(pentapeptide) pyrophosphoryl-undecaprenol N-acetylglucosamine transferase: murG.

Other genes on the map
D9C22_07975: peptidoglycan glycosyltransferase [K03588; EC 2.4.99.28]
spoVE (D9C22_08160): peptidoglycan glycosyltransferase [K03588; EC 2.4.99.28]
D9C22_00075: D-alanyl-D-alanine carboxypeptidase [K07258; EC 3.4.16.4]
